Glyoxylate and dicarboxylate metabolism in Escherichia coli K-12
Subsystem of Escherichia_coli_K12_SEED_model (yw595/SEED), a genome-scale metabolic model of Escherichia coli K-12. It holds 12 reactions and 14 genes.
The model file names no subsystems; reactions are grouped by the subsystem or pathway that their identifiers have in BiGG, VMH, KEGG or MetaCyc, so a group may be only a fragment of its pathway.

- H2O + 2-Phosphoglycolate => Phosphate + H+ + Glycolate in the cytosol. 2-Phosphoglycolate phosphohydrolase (EC 3.1.3.18), encoded by peg.3320.
- Hydroxypyruvate <=> Tartronate semialdehyde in the cytosol. Hydroxypyruvate ketol-isomerase (EC 5.3.1.22), encoded by peg.504.
- NADH + H+ + Tartronate semialdehyde => NAD + Glycerate in the cytosol. (R)-Glycerate:NAD+ oxidoreductase (EC 1.1.1.60), encoded by peg.3070orpeg.505.
- Tartrate => H2O + Oxaloacetate in the cytosol. (R,R)-Tartrate hydro-lyase (EC 4.2.1.81), encoded by peg.3009andpeg.3010.
- Isocitrate => Succinate + Glyoxalate in the cytosol. Isocitrate glyoxylate-lyase (EC 4.1.3.1), encoded by peg.3924.
- 2 Glyoxalate + H+ => CO2 + Tartronate semialdehyde in the cytosol. Glyoxylate carboxy-lyase (dimerizing) (EC 4.1.1.47), encoded by peg.503.
- NADPH + Glyoxalate + H+ => NADP + Glycolate in the cytosol. Glycolate:NADP+ oxidoreductase (EC 1.1.1.79), encoded by peg.1018orpeg.3485.
- NADH + Glyoxalate + H+ => NAD + Glycolate in the cytosol. Glycolate:NAD+ oxidoreductase (EC 1.1.1.26), encoded by peg.3485orpeg.1018.
- H2O + NAD + Glycolaldehyde => NADH + 2 H+ + Glycolate in the cytosol. glycolaldehyde:NAD+ oxidoreductase (EC 1.2.1.21), encoded by peg.1403.
- H2O + 10-Formyltetrahydrofolate => Formate + H+ + Tetrahydrofolate in the cytosol. 10-Formyltetrahydrofolate amidohydrolase (EC 3.5.1.10), encoded by peg.1219.
- NAD + Glycine + Tetrahydrofolate => NADH + CO2 + NH3 + 5-10-Methylenetetrahydrofolate in the cytosol. glycine synthase (EC 2.1.2.10), encoded by ((peg.2856andpeg.2855)andpeg.2857)andpeg.116.
- 2 H2O2 => 2 H2O + O2 in the cytosol. hydrogen-peroxide:hydrogen-peroxide oxidoreductase (EC 1.11.1.21, 1.11.1.6), encoded by peg.1715orpeg.3861.

Genes: peg.3320, peg.504, peg.3009andpeg.3010, peg.3924, peg.1403, peg.2856andpeg.2855, andpeg.2857, andpeg.116, peg.1219, peg.3070orpeg.505, peg.503, peg.1018orpeg.3485, peg.3485orpeg.1018, peg.1715orpeg.3861